Glyoxylate and dicarboxylate metabolism in Planomonospora sphaerica JCM 9374
Subsystem of EMBL GEMs Planomonospora sphaerica JCM 9374, a genome-scale metabolic model of Planomonospora sphaerica JCM 9374. It holds 3 reactions and 5 genes.
The model file names no subsystems; reactions are grouped by the subsystem or pathway that their identifiers have in BiGG, VMH, KEGG or MetaCyc, so a group may be only a fragment of its pathway.

reaction | equation | compartment | EC | gene rule | PMID
GLYCTO1: Glycolate oxidase | Glycolate + O2 -> Glyoxylate + Hydrogen peroxide | cytosol | 1.1.3.15 | WP_084008109.1 or (WP_068897095.1 and WP_084008263.1 and WP_084008264.1) | -
GLXO1: Glyoxylate oxidase | Glyoxylate + H2O + NAD+ -> 2 H+ + NADH + Oxalate | cytosol | - | WP_068896300.1 | -
SPT_syn: Serine-glyoxilate aminotransferase | Glyoxylate + L-Serine <-> Glycine + Hydroxypyruvate | cytosol | 2.6.1.45 | - | -

Genes: WP_068896300.1, WP_084008109.1, WP_068897095.1, WP_084008263.1, WP_084008264.1